iFap484 (opencobra/cobratoolbox): Na/Exchange
Organism: an organism or community that the file does not name
1 reaction.

Boundary reactions, extracellular space, both ways: Sodium_Na.